Fluorobenzoate degradation - Mycobacterium avium subsp. avium
KEGG pathway mavm00364
Organism: Mycobacterium avium subsp. avium (Prokaryotes > Bacteria > Actinomycetota > Mycobacterium)
The steps and any description are KEGG's general ones. This genome's genes are matched to them by orthology.
Only part of this genome's gene assignments is listed here.
Class: Metabolism > Xenobiotics biodegradation and metabolism

## Reactions
  5-Fluoromuconolactone => 2-Maleylacetate. 5-Fluoromuconolactone + H2O <=> 2-Maleylacetate + Hydrofluoric acid (R08120, EC 3.1.1.45). Catalysed by carboxymethylenebutenolidase: clcD_1 (MAA44156_01792), clcD_2 (MAA44156_01973).
  4-Fluoromuconolactone => 2-Maleylacetate. 4-Fluoromuconolactone + H2O <=> 2-Maleylacetate + Hydrofluoric acid (R08121, EC 3.1.1.45). Catalysed by carboxymethylenebutenolidase: clcD_1, clcD_2.
